Vitamins and Cofactor Biosynthesis in Pseudomonas putida KT2440
Subsystem of Pseudomonas putida KT2440 (matthiaskoenig/cy3sbml), a genome-scale metabolic model of Pseudomonas putida KT2440. It holds 4 reactions.
The model file names no subsystems; reactions are grouped by the subsystem or pathway that their identifiers have in BiGG, VMH, KEGG or MetaCyc, so a group may be only a fragment of its pathway.

- adenosyl-cobyric acid + ATP + 1-Aminopropan-2-ol => Phosphate + H+ + ADP + Adenosyl cobinamide in the cytosol. Adenosylcobinamide-phosphate synthase (EC 6.3.1.10), no gene assigned.
- D-1-Aminopropan-2-ol O-phosphate + ATP + adenosyl-cobyric acid => Adenosyl cobinamide phosphate + H+ + ADP + Phosphate in the cytosol. Adenosylcobinamide-phosphate synthase (EC 6.3.1.10), no gene assigned.
- 2 Cob(II)yrinate a,c diamide + NADH => H+ + NAD+ + 2 Cob(I)yrinate a,c diamide in the cytosol. Cob(II)yrinic acid a,c-diamide reductase, no gene assigned.
- CTP + L-Cysteine + D-4'-Phosphopantothenate => Phosphate + CDP + H+ + N-((R)-4-Phosphopantothenoyl)-L-cysteine in the cytosol. Phosphopantothenate-cysteine ligase (EC 6.3.2.5), no gene assigned.